Leucine Biosynthesis (SMP0394442)

Organism: Fusobacterium gonidiaformans 3-1-5R
Category: Metabolite Pathway / Metabolic
Propagated by homology from SMP0000831

Description
Leucine biosynthesis involves a five-step conversion process starting with the valine precursor 2-keto-isovalerate interacting with acetyl-CoA and water through a 2-isopropylmalate synthase resulting in Coenzyme A, hydrogen Ion and 2-isopropylmalic acid. The latter compound reacts with isopropylmalate isomerase which dehydrates the compound resulting in a Isopropylmaleate. This compound reacts with water through a isopropylmalate isomerase resulting in 3-isopropylmalate. This compound interacts with a NAD-driven D-malate / 3-isopropylmalate dehydrogenase results in 2-isopropyl-3-oxosuccinate. This compound interacts spontaneously with hydrogen resulting in the release of carbon dioxide and ketoleucine. Ketoleucine interacts in a reversible reaction with L-glutamic acid through a branched-chain amino-acid aminotransferase resulting in Oxoglutaric acid and L-leucine. L-leucine can then be exported outside the cytoplasm through a transporter: L-amino acid efflux transporter. In the final step, ketoleucine can be catalyzed to form L-leucine by branched-chain amino-acid aminotransferase (IlvE) and tyrosine aminotransferase (TryB). L-Glutamic acid can also be transformed into oxoglutaric acid by these two enzymes. Tyrosine aminotransferase can be suppressed by lecuine, and inhibited by 2-keto-isovarlerate and its end product, tyrosine. 2-ketoisocaproate can not be introduced if 2-keto-isovarlerate inhibit TyrB and IlvE is absent.